AGORA2 Streptococcus agalactiae GB00984: Bile acid metabolism
Organism: Streptococcus agalactiae GB00984
3 reactions and 6 genes.

1. Glycodeoxycholate hydrolysis by bile salt hydrolase (EC 3.5.1.24) (GDCABSHe)
   Glycodeoxycholic Acid + H2O → deoxycholic acid + Glycine + H+  (extracellular space)
   Genes: QOR44_RS09060 [WP_000842268.1] or WP_001866146.1 or QOR44_RS00735 [WP_001231504.1] or SAG0375_RS120765 or WP_001254339.1

2. rxn03289 (HC01459OR)
   3alpha,7alpha,12alpha,24-Tetrahydroxy-5beta-cholestanoyl-CoA + NAD+ ⇌ 3alpha,7alpha,12alpha-trihydroxy-24-oxo-5beta-cholestan-26-oyl-CoA(4-) + H+ + NADH  (cytosol)
   Genes: SAG0375_RS113870

3. Taurodeoxycholate hydrolysis by bile salt hydrolase (EC 3.5.1.24) (TDCABSHe)
   H2O + Taurodeoxycholic acid → deoxycholic acid + Taurine  (extracellular space)
   Genes: QOR44_RS00735 [WP_001231504.1] or WP_001866146.1 or SAG0375_RS120765 or QOR44_RS09060 [WP_000842268.1] or WP_001254339.1